1263040.0 (lanl/friendlyNets): Carbon fixation in photosynthetic organisms
Organism: Phocaeicola coprocola CAG:162
3 reactions and 4 genes.
The model file names no subsystems; reactions are grouped by the subsystem or pathway that their identifiers have in BiGG, VMH, KEGG or MetaCyc, so a group may be only a fragment of its pathway.

1. Sedoheptulose 1,7-bisphosphate D-glyceraldehyde-3-phosphate-lyase, EC 4.1.2.-, 4.1.2.13
   Sedoheptulose 1,7-bisphosphate <-> D-Erythrose4-phosphate + Glycerone-phosphate  (cytosol)
   Genes: CDA70391.1

2. D-Fructose 6-phosphate:D-glyceraldehyde-3-phosphate glycolaldehyde transferase, EC 2.2.1.1
   D-fructose-6-phosphate + Glyceraldehyde3-phosphate <-> D-Xylulose5-phosphate + D-Erythrose4-phosphate  (cytosol)
   Genes: CDA71348.1 or CDA72862.1 or CDA71350.1

3. D-fructose-6-phosphate D-erythrose-4-phosphate-lyase (adding phosphate, acetyl-phosphate-forming), EC 4.1.2.22
   6-O-phosphonato-beta-D-fructofuranose + Phosphate -> H2O + Acetylphosphate + D-Erythrose4-phosphate  (cytosol)

Genes: CDA70391.1, CDA71348.1, CDA72862.1, CDA71350.1